rutin degradation (plants) in an organism or community that the file does not name
Subsystem of Generated from BioCyc Pathway/Genome Database (bernardnguyen/RetSynth), a genome-scale metabolic model of an organism or community that the file does not name. It holds 4 reactions.

1. rutin rhamnosidase, EC 3.2.1.40
   rutin + H2O => quercetin-3-glucoside + beta-L-rhamnopyranose + H+  (CCO-CYTOSOL)

2. RXN-13789-CPD1F-437/WATER//CPD-520/ALPHA-GLUCOSE.39., EC 3.2.1.-
   quercetin-3-glucoside + H2O => quercetin + alpha-D-glucopyranose  (CCO-CYTOSOL)
   Genes: () or ()

3. RXN-13789-CPD1F-437/WATER//CPD-520/GLC.29., EC 3.2.1.-
   quercetin-3-glucoside + H2O => quercetin + beta-D-glucopyranose  (CCO-CYTOSOL)
   Genes: () or ()

4. quercetin 3-O-glucosidase, EC 3.2.1.-
   quercetin-3-glucoside + H2O => quercetin + D-glucopyranose  (CCO-CYTOSOL)
   Genes: () or ()